AGORA2 Escherichia coli BCE006 MS 23: Glutathione metabolism
Organism: Escherichia coli BCE006 MS 23
10 reactions and 19 genes.

1. Alanyl Aminopeptidase (Cys-Gly) (AMPTASECG), EC 3.4.11.1, 3.4.11.2, 3.4.11.23, 3.4.13.-, 3.4.13.18
   L-cysteinylglycine + H2O => L-cysteine + Glycine  (cytosol)
   Genes: (WP_001018194.1 or ECBCE006MS23_RS00925) or ECBCE006MS23_RS23710 or ECBCE006MS23_RS13230 or ECBCE006MS23_RS05120 or ECBCE006MS23_RS01545 or ECBCE006MS23_RS04580 or ECBCE006MS23_RS13945 or (ECBCE006MS23_RS24700 or ECBCE006MS23_RS04580)
   Rhea 28786; KEGG R00899; MetaNetX MNXR95828

2. Gamma-Glutamylcysteine Synthetase (GLUCYS), EC 6.3.2.2
   ATP + L-cysteine + L-glutamate => ADP + gamma-L-Glutamyl-L-cysteine + H+ + phosphate  (cytosol)
   Genes: WP_001130653.1
   Rhea 13288; KEGG R00894; MetaNetX MNXR100074

3. Glutathione Synthetase (GTHS), EC 6.3.2.3
   ATP + gamma-L-Glutamyl-L-cysteine + Glycine => ADP + Reduced glutathione + H+ + phosphate  (cytosol)
   Genes: ECBCE006MS23_RS16225
   Rhea 13560; KEGG R00497; MetaNetX MNXR100450

4. Glutathione: 15-HPETE oxidoreductase (GOR)
   15(S)-HPETE(1-) + 2 Reduced glutathione <=> Oxidized glutathione + H2O + (15S)-15-Hydroxy-5,8,11-cis-13-trans-eicosatetraenoate  (cytosol)
   Genes: WP_001154168.1 or ECBCE006MS23_RS09330

5. Glutathione Peroxidase (GTHP), EC 1.11.1.9
   2 Reduced glutathione + Hydrogen peroxide => Oxidized glutathione + 2 H2O  (cytosol)
   Genes: (ECBCE006MS23_RS09330 or WP_001154168.1) or (WP_001154168.1 or ECBCE006MS23_RS09330)
   MetaNetX MNXR2828

6. 5-Oxoproline Amidohydrolase (ATP-Hydrolysing) (Ir) (OPAHir), EC 3.5.2.9
   5-oxoprolinate + ATP + 2 H2O => ADP + L-glutamate + H+ + phosphate  (cytosol)
   Genes: ECBCE006MS23_RS16170 or WP_000105561.1
   MetaNetX MNXR33124

7. (5-Glutamyl)-peptide:amino-acid 5-glutamyltransferase (5GLUP5T1), EC 2.3.2.2
   L-3-Cyanoalanine + L-glutamate + H+ <=> gamma-Glutamyl-beta-cyanoalanine + H2O  (cytosol)
   Genes: WP_001509097.1 or ECBCE006MS23_RS19250
   MetaNetX MNXR74185

8. (5-Glutamyl)-peptide:amino-acid 5-glutamyltransferase (5GLUP5T2), EC 2.3.2.2
   L-3-Cyanoalanine + L-glutamate + 2 H+ => gamma-Glutamyl-3-aminopropiononitrile + CO2 + H2O  (cytosol)
   Genes: ECBCE006MS23_RS19250 or WP_001509097.1
   MetaNetX MNXR79647

9. Gamma-glutamyltransferase (GGTA), EC 2.3.2.2
   L-cysteinylglycine + L-glutamate => Reduced glutathione + H2O  (cytosol)
   Genes: ECBCE006MS23_RS19250 or WP_001509097.1
   MetaNetX MNXR31648

10. trypanothione:hydroperoxide oxidoreductase (TPTHOR)
   N1,N8-Bis(glutathionyl)spermidine + Hydroperoxide <=> H2O + ROH + Trypanothione disulfide  (cytosol)
   Genes: WP_000152290.1 or WP_001068682.1